One subsystem of 37923.24 (emmamglass/ProbioticsAndWomensHealth), a genome-scale metabolic model of Rothia kristinae: 5 reactions and 9 genes.
The model file names no subsystems; reactions are grouped by the subsystem or pathway that their identifiers have in BiGG, VMH, KEGG or MetaCyc, so a group may be only a fragment of its pathway.
The model names genes by KEGG entries, such as orn:DV701_17895. These are probably homologs, not this organism's own genes.

1. Phosphatidylglycerol:Membrane-Derived-Oligosaccharide-D-Glucose Glycerophosphotransferase, EC 2.7.8.20
   Phosphatidylglycerol + Diglucosyl-diacylglycerol <-> Glycerophosphoglycoglycerolipid + 1,2-Diacyl-sn-glycerol  (cytosol)
   Genes: orn:DV701_17895 or flm:MY04_4845

2. ATP:1,2-diacylglycerol 3-phosphotransferase, EC 2.7.1.107
   ATP + 1,2-Diacyl-sn-glycerol <-> ADP + H+ + 1,2-diacyl-sn-glycerol 3-phosphate  (cytosol)
   Genes: bcn:Bcen_1660 or cig:E7741_00240

3. D-Glyceraldehyde:Nad+ Oxidoreductase, EC 1.2.1.3
   H2O + NAD + D-Glyceraldehyde -> NADH + 2 H+ + Glycerate  (cytosol)
   Genes: bme:BMEII0141

4. ATP:glycerol 3-phosphotransferase, EC 2.7.1.30
   Glycerol + ATP <-> ADP + H+ + Glycerol-3-phosphate  (cytosol)
   Genes: rter:IDM49_07705

5. Sn-Glycerol-3-Phosphate Phosphohydrolase, EC 3.1.3.21
   Glycerol-3-phosphate + H2O -> Glycerol + Phosphate  (cytosol)
   Genes: goc:CXX93_11560 or kbs:EPA93_35165 or kpl:KPaMU14_07775

Subsystem: Glycerolipid metabolism